A KEGG organism pathway
Organism: Geobacillus sp. C56-T3 (Prokaryotes > Bacteria > Bacilli > Geobacillus)
Projected from a reference pathway through KEGG orthologs, so not all of it need apply to this organism.

Genes
GC56T3_3180: Glycosyl transferase, family 4, conserved region [K02851; EC 2.7.8.33, 2.7.8.35]

The pathway described above: O-Antigen repeat unit biosynthesis - Geobacillus sp. C56-T3
KEGG pathway gct00542
Class: Metabolism > Glycan biosynthesis and metabolism
